A KEGG organism pathway
Organism: Microbacterium sp. che218 (Prokaryotes > Bacteria > Actinomycetota > Microbacterium)
The steps and any description are KEGG's general ones. This genome's genes are matched to them by orthology.
Only part of this genome's gene assignments is listed here.

Reaction sequence 1 (genes listed for only part of it):
1) 5-Amino-6-(1-D-ribitylamino)uracil => 5-Amino-5-(4-hydroxybenzyl)-6-(D-ribitylimino)-5,6-dihydrouracil. 5-Amino-6-(1-D-ribitylamino)uracil + L-Tyrosine + S-Adenosyl-L-methionine <=> 5-Amino-5-(4-hydroxybenzyl)-6-(D-ribitylimino)-5,6-dihydrouracil + Iminoglycine + L-Methionine + 5'-Deoxyadenosine (R12161, EC 2.5.1.147). Catalysed by FO synthase: CHE218_23640.
2) 5-Amino-5-(4-hydroxybenzyl)-6-(D-ribitylimino)-5,6-dihydrouracil => 7,8-Didemethyl-8-hydroxy-5-deazariboflavin. 5-Amino-5-(4-hydroxybenzyl)-6-(D-ribitylimino)-5,6-dihydrouracil + S-Adenosyl-L-methionine <=> 7,8-Didemethyl-8-hydroxy-5-deazariboflavin + Ammonia + L-Methionine + 5'-Deoxyadenosine (R12162, EC 4.3.1.32). Catalysed by FO synthase: CHE218_23640.
3) New starting compound: (2S)-2-Phospholactate => (2S)-Lactyl-2-diphospho-5'-guanosine. (2S)-2-Phospholactate + GTP <=> (2S)-Lactyl-2-diphospho-5'-guanosine + Diphosphate (R09397, EC 2.7.7.68). Catalysed by 2-phospho-L-lactate/phosphoenolpyruvate guanylyltransferase: cofC (CHE218_23610).
4) (2S)-Lactyl-2-diphospho-5'-guanosine + 7,8-Didemethyl-8-hydroxy-5-deazariboflavin => Coenzyme F420-0. 7,8-Didemethyl-8-hydroxy-5-deazariboflavin + (2S)-Lactyl-2-diphospho-5'-guanosine <=> Coenzyme F420-0 + GMP (R09398, EC 2.7.8.28). Catalysed by LPPG:FO 2-phospho-L-lactate transferase: cofD (CHE218_23600).
5) Coenzyme F420-0 => Coenzyme F420-1. Reaction R09399.
6) Coenzyme F420-1 => Coenzyme F420. Reaction R09400.

Reaction sequence 2 (genes listed for only part of it):
1) 3-Phospho-D-glycerate => 3-Phosphonooxypyruvate. 3-Phospho-D-glycerate + NAD+ <=> 3-Phosphonooxypyruvate + NADH + H+ (R01513, EC 1.1.1.95). Catalysed by D-3-phosphoglycerate dehydrogenase / 2-oxoglutarate reductase: serA (CHE218_02280).
2) 3-Phosphonooxypyruvate => O-Phospho-L-serine. O-Phospho-L-serine + 2-Oxoglutarate <=> 3-Phosphonooxypyruvate + L-Glutamate (R04173, EC 2.6.1.52). Catalysed by phosphoserine aminotransferase: serC (CHE218_31890).
3) O-Phospho-L-serine => L-Serine. Reaction R00582.

Further reactions:
- 2-Phospho-D-glycerate <=> Phosphoenolpyruvate. 2-Phospho-D-glycerate <=> Phosphoenolpyruvate + H2O (R00658, EC 4.2.1.11). Catalysed by enolase 1/2/3: eno (CHE218_00100).
- Phosphoenolpyruvate => Oxaloacetate. Orthophosphate + Oxaloacetate <=> H2O + Phosphoenolpyruvate + CO2 (R00345, EC 4.1.1.31). Catalysed by phosphoenolpyruvate carboxylase: CHE218_00020.
- Acetyl phosphate <=> Acetyl-CoA. Acetyl-CoA + Orthophosphate <=> CoA + Acetyl phosphate (R00230, EC 2.3.1.8). Catalysed by phosphate acetyltransferase: pta (CHE218_30380).
- D-Fructose 1,6-bisphosphate => D-Fructose 6-phosphate. D-Fructose 1,6-bisphosphate + H2O <=> D-Fructose 6-phosphate + Orthophosphate (R00762, EC 3.1.3.11). Catalysed by fructose-1,6-bisphosphatase II: glpX (CHE218_00390).
- D-arabino-Hex-3-ulose 6-phosphate <=> D-Fructose 6-phosphate (R05339, EC 5.3.1.27). Catalysed by 6-phospho-3-hexuloisomerase: hxlB (CHE218_13610).
- Phosphoenolpyruvate => Enolpyruvoyl-2-diphospho-5'-guanosine. Phosphoenolpyruvate + GTP <=> Enolpyruvoyl-2-diphospho-5'-guanosine + Diphosphate (R12646, EC 2.7.7.105). Catalysed by 2-phospho-L-lactate/phosphoenolpyruvate guanylyltransferase: cofC.
- Enolpyruvoyl-2-diphospho-5'-guanosine + 7,8-Didemethyl-8-hydroxy-5-deazariboflavin => Dehydro coenzyme F420-0. Enolpyruvoyl-2-diphospho-5'-guanosine + 7,8-Didemethyl-8-hydroxy-5-deazariboflavin <=> GMP + Dehydro coenzyme F420-0 (R12648, EC 2.7.8.28). Catalysed by LPPG:FO 2-phospho-L-lactate transferase: cofD.

This pathway is Methane metabolism - Microbacterium sp. che218.
KEGG pathway micm00680
Class: Metabolism > Energy metabolism

Modules complete in this genome:
- Formaldehyde assimilation, ribulose monophosphate pathway (M00345)
